Pathway: Sulfur metabolism - Synechococcus sp. NIES-970
KEGG pathway synn00920
Organism: Synechococcus sp. NIES-970 (Prokaryotes > Bacteria > Cyanobacteriota > Picosynechococcus)
Derived from the reference map by orthology, which does not show that the pathway is active here.
Only part of this genome's gene assignments is listed here.
Class: Metabolism > Energy metabolism

Assimilatory sulfate reduction, sulfate => H2S (module M00176, complete in this genome)
(1) Sulfate <=> Adenylyl sulfate. ATP + Sulfate <=> Diphosphate + Adenylyl sulfate (R00529, EC 2.7.7.4). Catalysed by sulfate adenylyltransferase: sat (NIES970_14670).
(2) Adenylyl sulfate => 3'-Phosphoadenylyl sulfate. ATP + Adenylyl sulfate <=> ADP + 3'-Phosphoadenylyl sulfate (R00509, EC 2.7.1.25). Catalysed by adenylylsulfate kinase: cysC (NIES970_19640).
(3) 3'-Phosphoadenylyl sulfate => Sulfite. Thioredoxin + 3'-Phosphoadenylyl sulfate <=> Thioredoxin disulfide + Sulfite + Adenosine 3',5'-bisphosphate (R02021, EC 1.8.4.8). Catalysed by phosphoadenosine phosphosulfate reductase: cysH (NIES970_22410).
(4) Sulfite <=> Hydrogen sulfide. Hydrogen sulfide + 6 Oxidized ferredoxin + 3 H2O <=> Sulfite + 6 Reduced ferredoxin + 6 H+ (R00859, EC 1.8.7.1). Catalysed by sulfite reductase (ferredoxin): NIES970_05650.

Cysteine biosynthesis, serine => cysteine (module M00021, complete in this genome)
(1) L-Serine => O-Acetyl-L-serine. L-Serine + Acetyl-CoA <=> O-Acetyl-L-serine + CoA (R00586, EC 2.3.1.30). Catalysed by serine O-acetyltransferase: cysE (NIES970_16770).
(2) O-Acetyl-L-serine + Hydrogen sulfide => L-Cysteine. O-Acetyl-L-serine + Hydrogen sulfide <=> L-Cysteine + Acetate (R00897, EC 2.5.1.47). Catalysed by cysteine synthase: cysK (NIES970_06580), cysM (NIES970_13590).

Further reactions
- Sulfate <=> Adenylyl sulfate. ADP + Sulfate <=> Orthophosphate + Adenylyl sulfate (R00530, EC 2.7.7.5). Catalysed by sulfate adenylyltransferase (ADP) / ATP adenylyltransferase: apa2 (NIES970_21180).
- 3'-Phosphoadenylyl sulfate => Adenylyl sulfate. 3'-Phosphoadenylyl sulfate + H2O <=> Adenylyl sulfate + Orthophosphate (R00508, EC 3.1.3.7). Catalysed by 3'(2'), 5'-bisphosphate nucleotidase: NIES970_26690.
- Thiosulfate => Sulfite. Thiosulfate + Cyanide ion <=> Sulfite + Thiocyanate (R01931, EC 2.8.1.1). Catalysed by thiosulfate/3-mercaptopyruvate sulfurtransferase: NIES970_01480.

Other genes on the map
- cysA (NIES970_08590): sulfate/thiosulfate import ATP-binding protein cysA [K02045; EC 7.3.2.3]
- cysT (NIES970_08570): sulfate ABC transporter, permease protein cysT [K02046]
- NIES970_08580: sulfate ABC transporter, inner membrane subunit CysW [K02047]
- sbpA (NIES970_08550): sulfate-binding protein [K23163]

Modules complete in this genome
- Cysteine biosynthesis, serine => cysteine (M00021)
- Assimilatory sulfate reduction, sulfate => H2S (M00176)
